Nucleotides and nucleic acids in an organism or community that the file does not name
Subsystem of SRR9275534.asm1 (Gibbons-Lab/2021_microbiome_course_data), a genome-scale metabolic model of an organism or community that the file does not name. It holds 6 reactions and 3 genes.
The model file names no subsystems; reactions are grouped by the subsystem or pathway that their identifiers have in BiGG, VMH, KEGG or MetaCyc, so a group may be only a fragment of its pathway.

1. 3  nucleotidase  3  AMP, EC 3.1.3.6
   3 AMP + H2O <-> Adenosine + Phosphate  (cytosol)
   Genes: k141_90_15

2. 3  nucleotidase  3  UMP, EC 3.1.3.6
   3 UMP + H2O <-> Phosphate + Uridine  (cytosol)
   Genes: k141_90_15

3. 3  nucleotidase  3  cMP, EC 3.1.3.6
   3 CMP + H2O <-> Cytidine + Phosphate  (cytosol)
   Genes: k141_90_15

4. 3  nucleotidase  guanosine 3  phosphate, EC 3.1.3.6
   Guanosine 3 phosphate + H2O <-> Guanosine + Phosphate  (cytosol)
   Genes: k141_90_15

5. Deoxycytidine kinase, EC 2.7.1.145, 2.7.1.213, 2.7.1.74
   ATP + Deoxycytidine -> ADP + DCMP + H+  (cytosol)
   Genes: k141_270_6

6. Phosphoribosylformylglycinamidine synthase, EC 6.3.5.3
   ATP + N2-Formyl-N1-(5-phospho-D-ribosyl)glycinamide + L-Glutamine + H2O -> ADP + 2-(Formamido)-N1-(5-phospho-D-ribosyl)acetamidine + L-Glutamate + 2 H+ + Phosphate  (cytosol)
   Genes: k141_134_24

Genes: k141_90_15, k141_270_6, k141_134_24